One carbon pool by folate in an organism or community that the file does not name
Subsystem of MEint3163 (celawson87/reverseEcology), a genome-scale metabolic model of an organism or community that the file does not name. It holds 5 reactions and 3 genes.
The model file names no subsystems; reactions are grouped by the subsystem or pathway that their identifiers have in BiGG, VMH, KEGG or MetaCyc, so a group may be only a fragment of its pathway.

reaction | equation | compartment | EC | gene rule | PMID
5-methyltetrahydrofolate:NADP+ oxidoreductase | NADP + 5-Methyltetrahydrofolate <-> NADPH + H+ + 5-10-Methylenetetrahydrofolate | cytosol | 1.5.1.20 | MEint3163_CDS_2616 | -
5-methyltetrahydrofolate:NAD+ oxidoreductase | NAD + 5-Methyltetrahydrofolate <-> NADH + H+ + 5-10-Methylenetetrahydrofolate | cytosol | 1.5.1.20 | MEint3163_CDS_2616 | -
5,10-methylenetetrahydrofolate:NADP+ oxidoreductase | NADP + 5-10-Methylenetetrahydrofolate <-> NADPH + 5-10-Methenyltetrahydrofolate | cytosol | 1.5.1.5 | MEint3163_CDS_3048 and MEint3163_CDS_3048 | -
5,10-Methenyltetrahydrofolate 5-hydrolase(decyclizing) | H2O + 5-10-Methenyltetrahydrofolate <-> H+ + 10-Formyltetrahydrofolate | cytosol | 3.5.4.9 | (MEint3163_CDS_3048 and MEint3163_CDS_3048) or MEint3163_CDS_2035 | -
Formate:tetrahydrofolate ligase (ADP-forming) | ATP + Formate + Tetrahydrofolate <-> ADP + Phosphate + 10-Formyltetrahydrofolate | cytosol | 6.3.4.3 | MEint3163_CDS_2035 | -